Glutamate metabolism in Blautia hansenii DSM 20583
Subsystem of EMBL GEMs Blautia hansenii DSM 20583, a genome-scale metabolic model of Blautia hansenii DSM 20583. It holds 4 reactions and 6 genes.
The model file names no subsystems; reactions are grouped by the subsystem or pathway that their identifiers have in BiGG, VMH, KEGG or MetaCyc, so a group may be only a fragment of its pathway.

1. Glutamine synthetase, EC 6.3.1.2
   ATP + L-Glutamate + Ammonium => ADP + L-Glutamine + H+ + Phosphate  (cytosol)
   Genes: CGC63_RS13895 or CGC63_RS13915

2. Glutaminase, EC 6.3.5.5
   L-Glutamine + H2O => L-Glutamate + Ammonium  (cytosol)
   Genes: glsA

3. Glutamate dehydrogenase (NADP), EC 1.4.1.4
   L-Glutamate + H2O + NADP+ <=> 2-Oxoglutarate + H+ + NADPH + Ammonium  (cytosol)
   Genes: gdhA

4. Glutamate synthase (NADPH), EC 1.4.1.13
   2-Oxoglutarate + L-Glutamine + H+ + NADPH => 2 L-Glutamate + NADP+  (cytosol)
   Genes: CGC63_RS08995 and CGC63_RS13905